One subsystem of 2702.93 (emmamglass/Gardnerella_Pangenome), a genome-scale metabolic model of Gardnerella vaginalis: 5 reactions and 5 genes.
The model file names no subsystems; reactions are grouped by the subsystem or pathway that their identifiers have in BiGG, VMH, KEGG or MetaCyc, so a group may be only a fragment of its pathway.
Gene identifiers with a prefix, such as plap:EAO79_07795, appear to be sequence matches in KEGG and can belong to other species.

- D-Mannose1-phosphate <=> D-mannose-6-phosphate in the cytosol. D-Mannose 6-phosphate 1,6-phosphomutase (EC 5.4.2.8), encoded by plap:EAO79_07795.
- ALPHA-D-GLUCOSE <=> D-Fructose in the cytosol. alpha-D-Glucose aldose-ketose-isomerase (EC 5.3.1.5), encoded by badl:BADO_0427.
- D-Fructose + ATP <=> ADP + H+ + 6-O-phosphonato-beta-D-fructofuranose in the cytosol. ATP:D-fructose 6-phosphotransferase (EC 2.7.1.1, 2.7.1.4), encoded by btp:D805_0648.
- Levan + H2O <=> D-Fructose in the cytosol. beta-D-Fructan fructohydrolase (EC 3.2.1.80), encoded by cpat:CLPA_c07400.
- D-fructose-1-phosphate <=> D-Glyceraldehyde + Glycerone-phosphate in the cytosol. D-Fructose 1-phosphate D-glyceraldehyde-3-phosphate-lyase (EC 4.1.2.13), encoded by bla:BLA_0119.

Subsystem: Fructose and mannose metabolism